De Novo Triacylglycerol Biosynthesis TG(i-22:0/16:0/17:0) (SMP0107847, PW108888)

Organism: Rattus norvegicus
Category: Metabolic

Description:
A triglyceride (TG, triacylglycerol, TAG, or triacylglyceride) is an ester derived from glycerol and three fatty acids. Triglycerides are the main constituents of body fat in humans and other animals, as well as vegetable fat. They are also present in the blood to enable the bidirectional transference of adipose fat and blood glucose from the liver, and are a major component of human skin oils (Wikipedia). De novo biosynthesis of triglycerides is also known as the phosphatidic acid pathway, and it is mainly associated with the liver and adipose tissue. All membrane-localized enzymes are coloured dark green in the image. First, dihydroxyacetone phosphate (or glycerone phosphate) from glycolysis is used by the cytosolic enzyme glycerol-3-phosphate dehydrogenase [NAD(+)] to synthesize sn-glycerol 3-phosphate. Second, the mitochondrial outer membrane enzyme glycerol-3-phosphate acyltransferase esterifies an acyl-group to the sn-1 position of sn-glycerol 3-phosphate to form 1-acyl-sn-glycerol 3-phosphate (lysophosphatidic acid or LPA). The next three steps are localized to the endoplasmic reticulum membrane. The enzyme 1-acyl-sn-glycerol-3-phosphate acyltransferase converts LPA into phosphatidic acid (1,2-diacyl-sn-glycerol 3-phosphate) by esterifying an acyl-group to the sn-2 position of the glycerol backbone. Next, magnesium-dependent phosphatidate phosphatase catalyzes the conversion of phosphatidic acid into diacylglycerol. Last, the enzyme diacylglycerol O-acyltransferase synthesizes triacylglycerol from diacylglycerol and a fatty acyl-CoA.

Reactions:
1. NADH + Dihydroxyacetone phosphate + Hydrogen Ion => NAD + Glycerol 3-phosphate; catalysed by Glycerol-3-phosphate dehydrogenase [NAD(+)], cytoplasmic (Gpd1l)
2. Isodocosanoyl-CoA + Glycerol 3-phosphate => Coenzyme A + LPA(i-22:0/0:0); catalysed by Glycerol-3-phosphate acyltransferase 2, mitochondrial (Gpat2)
3. Transport: LPA(i-22:0/0:0) [Mitochondrial Outer Membrane] => LPA(i-22:0/0:0) [Endoplasmic Reticulum Membrane]
4. LPA(i-22:0/0:0) + Palmityl-CoA => Coenzyme A + PA(i-22:0/16:0); catalysed by 1-acylglycerol-3-phosphate O-acyltransferase 1
5. Water + PA(i-22:0/16:0) => DG(i-22:0/16:0/0:0) + Phosphate; catalysed by Lipin 2
6. DG(i-22:0/16:0/0:0) + Heptadecanoyl-CoA => Coenzyme A + TG(i-22:0/16:0/17:0); catalysed by Diacylglycerol O-acyltransferase (Dgat1)

Linked pathways:
Glycolysis via Dihydroxyacetone phosphate

Proteins:
Glycerol-3-phosphate dehydrogenase [NAD(+)] (Gpd1l, D3ZAP9); Glycerol-3-phosphate acyltransferase 2, mitochondrial (Gpat2, D3ZI76); 1-acylglycerol-3-phosphate O-acyltransferase 1; Lipin 2; Diacylglycerol O-acyltransferase 1 (Dgat1, Q9ERM3)

Metabolites:
Coenzyme A; DG(i-22:0/16:0/0:0); Dihydroxyacetone phosphate; Glycerol 3-phosphate; Heptadecanoyl-CoA; Hydrogen Ion; Isodocosanoyl-CoA; LPA(i-22:0/0:0); NAD; NADH; PA(i-22:0/16:0); Palmityl-CoA; Phosphate; TG(i-22:0/16:0/17:0); Water